Pathway: D-Amino acid metabolism - Campylobacter jejuni subsp. jejuni 00-6200
KEGG pathway cjw00470
Organism: Campylobacter jejuni subsp. jejuni 00-6200 (Prokaryotes > Bacteria > Campylobacterota > Campylobacter)
The steps and any description are KEGG's general ones. This genome's genes are matched to them by orthology.
Class: Metabolism > Metabolism of other amino acids

[Reactions]
- L-Arginine <=> D-Arginine (R00567, EC 5.1.1.10). Catalysed by amino-acid racemase: PJ18_00435.
- L-Alanine <=> D-Alanine (R00401, EC 5.1.1.1). Catalysed by alanine racemase: PJ18_04445.
- D-Alanine => D-Alanyl-D-alanine. ATP + 2 D-Alanine <=> ADP + Orthophosphate + D-Alanyl-D-alanine (R01150, EC 6.3.2.4). Catalysed by D-alanine-D-alanine ligase: PJ18_03935.
- L-Glutamine <=> D-Glutamine (R00579, EC 5.1.1.10). Catalysed by amino-acid racemase: PJ18_00435.
- D-Glutamine => D-Glutamate. D-Glutamine + H2O <=> D-Glutamate + Ammonia (R01579, EC 3.5.1.2). Catalysed by phosphoribosylformylglycinamidine synthase subunit PurQ / glutaminase: PJ18_02560.
- D-Glutamate => UDP-N-acetylmuramoyl-L-alanyl-D-glutamate. ATP + UDP-N-acetylmuramoyl-L-alanine + D-Glutamate <=> ADP + Orthophosphate + UDP-N-acetylmuramoyl-L-alanyl-D-glutamate (R02783, EC 6.3.2.9). Catalysed by UDP-N-acetylmuramoylalanine--D-glutamate ligase: murD (PJ18_02130).
- L-Glutamate <=> D-Glutamate (R00260, EC 5.1.1.3). Catalysed by glutamate racemase: PJ18_08365.
- L-Serine <=> D-Serine (R00589, EC 5.1.1.10). Catalysed by amino-acid racemase: PJ18_00435.
- L-Ornithine <=> D-Ornithine (R00672, EC 5.1.1.10). Catalysed by amino-acid racemase: PJ18_00435.
- L-Cysteine <=> D-Cysteine (R00903, EC 5.1.1.10). Catalysed by amino-acid racemase: PJ18_00435.
- LL-2,6-Diaminoheptanedioate <=> meso-2,6-Diaminoheptanedioate (R02735, EC 5.1.1.7). Catalysed by diaminopimelate epimerase: PJ18_07760.
- meso-2,6-Diaminoheptanedioate => L-Lysine. meso-2,6-Diaminoheptanedioate <=> L-Lysine + CO2 (R00451, EC 4.1.1.20). Catalysed by diaminopimelate decarboxylase: PJ18_01505.
- L-Lysine <=> D-Lysine (R00460, EC 5.1.1.10). Catalysed by amino-acid racemase: PJ18_00435.

[Compounds on the reference map, across all species]
Pyruvate; L-Glutamate; 2-Oxoglutarate; Oxaloacetate; Glycine; L-Alanine; L-Lysine; L-Aspartate; L-Arginine; L-Glutamine; L-Serine; L-Methionine; L-Ornithine; L-Phenylalanine; Acetaldehyde; L-Cysteine; D-Alanine; Putrescine; L-Histidine; L-Proline; Phenylpyruvate; L-Threonine; D-Glutamate; D-Aspartate; 5-Aminopentanoate; 2,5-Dioxopentanoate; D-Ornithine; N-Acetyl-L-glutamate; LL-2,6-Diaminoheptanedioate; meso-2,6-Diaminoheptanedioate; UDP-N-acetylmuramoyl-L-alanyl-D-glutamate; D-Lysine; D-Serine; D-Proline; D-Arginine; D-Cysteine; D-Glutamine; D-Threonine; D-Methionine; D-Alanyl-D-alanine; 5-Amino-2-oxopentanoic acid; Hydroxyproline; 4-Methylthio-2-oxobutanoic acid; Bacitracin; Cadaverine; D-Lombricine; 5-Oxo-D-proline; D-Phenylalanine; N-Phospho-D-lombricine; 6-Amino-2-oxohexanoate; 2-Amino-4-oxopentanoic acid; cis-4-Hydroxy-D-proline; 1-Pyrroline-2-carboxylate; 5-Guanidino-2-oxopentanoate; 5-D-Glutamyl-D-glutamyl-peptide; (2R,4S)-2,4-Diaminopentanoate; O-D-Alanyl-poly(ribitol phosphate); 1-Pyrroline-4-hydroxy-2-carboxylate; D-Alanyl-alanyl-poly(glycerolphosphate); (2R,5S)-2,5-Diaminohexanoate; N-Acetyl-D-phenylalanine; 2-Amino-5-oxohexanoate; Linatine; 2-Oxo-4-hydroxy-5-aminovalerate; Pyrrole-2-carboxylate; D-Histidine; Staphylopine; (2S)-2-Amino-4-{[(1R)-1-carboxy-2-(1H-imidazol-4-yl)ethyl]amino}butanoate; N-Acetyl-D-glutamate

[Related pathways]
- Glycolysis / Gluconeogenesis; Citrate cycle (TCA cycle); Alanine, aspartate and glutamate metabolism; Glycine, serine and threonine metabolism; Cysteine and methionine metabolism; Lysine biosynthesis; Arginine and proline metabolism; Histidine metabolism; Phenylalanine metabolism; Peptidoglycan biosynthesis; Pyruvate metabolism
